S10_minglc_871_04-11-2021 (andreas-wagner-uzh/community-assembly-2022), a genome-scale metabolic model of an organism or community that the file does not name: subsystems with one or two reactions
The model file names no subsystems; reactions are grouped by the subsystem or pathway that their identifiers have in BiGG, VMH, KEGG or MetaCyc, so a group may be only a fragment of its pathway.

Flavonoid biosynthesis
1. malonyl-CoA:feruloyl-CoA malonyltransferase (cyclizing)
   3 Malonyl-CoA + Feruloyl-CoA -> 4 CoA + 3 CO2 + Homoeriodictyol chalcone  (cytosol)
2. rxn07781
   Eriodictyol chalcone -> Eriodictyol  (cytosol)

Taurine and hypotaurine metabolism
1. 3-Sulfoalanine carboxy-lyase
   L-Cysteate -> CO2 + taur  (cytosol)

Penicillin and cephalosporin biosynthesis
1. Cephalosporin-C acetylhdrolase
   H2O + Cephalosporin C -> Acetate + Deacetylcephalosporin C  (cytosol)

Biotin metabolism
1. Biotinyl-5'-AMP:CoA ligase (AMP-forming)
   CoA + Biotinyl-5-AMP -> AMP + Biotinyl-CoA  (cytosol)

Butirosin and neomycin biosynthesis
1. FMNH2:NAD+ oxidoreductase
   NAD + fmnh2 <-> NADH + fmn + H+  (cytosol)

L-proline biosynthesis II (from arginine)
1. L-Citrulline N5-carbamoyldihydrolase
   H2O + citr-L <-> CO2 + NH3 + Ornithine  (cytosol)

Starch and sucrose metabolism
1. ADPglucose sugarphosphohydrolase
   H2O + ADPglucose -> AMP + Glucose-1-phosphate  (cytosol)
2. 1,4-beta-D-Glucan glucohydrolase
   H2O + CELB -> 2 D-Glucose  (cytosol)

Carotenoid biosynthesis
1. zeaxanthin,NADPH:oxygen oxidoreductase
   NADPH + O2 + H+ + Zeaxanthin -> H2O + NADP + Antheraxanthin  (cytosol)
2. zeaxanthin,NADH:oxygen oxidoreductase
   NADH + O2 + H+ + Antheraxanthin -> H2O + NAD + Violaxanthin  (cytosol)

Glutathione metabolism
1. coenzyme A:glutathione-disulfide oxidoreductase
   CoA + gthox <-> GSH + CoA-glutathione  (cytosol)

Butanoate metabolism
1. rxn02768
   H2O + Glutaconyl-1-CoA <-> 2-Hydroxyglutaryl-CoA  (cytosol)
2. Vinylacetyl-CoA delta3-delta2-isomerase
   3-Butenoyl-CoA -> b2coa  (cytosol)

Carbon fixation in photosynthetic organisms
1. D-Fructose 6-phosphate:D-glyceraldehyde-3-phosphate glycolaldehyde
   D-fructose-6-phosphate + Glyceraldehyde3-phosphate -> D-Xylulose5-phosphate + D-Erythrose4-phosphate  (cytosol)
2. Sedoheptulose 1,7-bisphosphate 1-phosphohydrolase
   H2O + s17bp -> Phosphate + s7p  (cytosol)

Tropane, piperidine and pyridine alkaloid biosynthesis
1. carboxylesterase
   H2O + Cocaine -> Benzoate + Methyl ecgonine  (cytosol)
2. R08430
   Benzoyl-CoA + Methyl ecgonine <-> CoA + Cocaine  (cytosol)

Nitrogen metabolism
1. Cyanate C-N-lyase
   H+ + hco3 + cynt <-> CO2 + cbm  (cytosol)

Selenocompound metabolism
1. Selenocystathionine L-homocysteine-lyase (deaminating)
   H2O + Selenocystathionine -> NH3 + Pyruvate + Selenohomocysteine  (cytosol)

Synthesis and degradation of ketone bodies
1. Succinyl-CoA:3-oxo-acid CoA-transferase
   Succinyl-CoA + acac <-> Succinate + aacoa  (cytosol)
2. (S)-3-Hydroxy-3-methylglutaryl-CoA acetoacetyl-CoA-lyase
   H2O + Acetyl-CoA + aacoa -> CoA + HMG-CoA  (cytosol)

Steroid hormone biosynthesis
1. Estriol:NADP+ 17-oxidoreductase
   NADP + Estriol <-> NADPH + H+ + 16alpha-Hydroxyestrone  (cytosol)

adenosylcobalamin biosynthesis II (aerobic)
1. S-adenosyl-L-methionine:uroporphyrinogen-III C-methyltransferase
   S-Adenosyl-L-methionine + UroporphyrinogenIII <-> S-Adenosyl-homocysteine + Precorrin 1  (cytosol)
2. S-adenosyl-L-methionine:precorrin-1 C-methyltransferase
   S-Adenosyl-L-methionine + Precorrin 1 <-> S-Adenosyl-homocysteine + dscl  (cytosol)

glycolysis V (Pyrococcus)
1. ADP:D-glucose 6-phosphotransferase
   ADP + D-Glucose <-> AMP + D-glucose-6-phosphate  (cytosol)

S-methyl-L-methionine cycle
1. S-Adenosyl-L-methionine:L-methionine S-methyltransferase
   S-Adenosyl-L-methionine + L-Methionine + H+ <-> S-Adenosyl-homocysteine + mmet  (cytosol)

Insect hormone biosynthesis
1. Ecdysone:oxygen 3-oxidoreductase
   O2 + Ecdysone -> H2O2 + 3-Dehydroecdysone  (cytosol)
2. rxn11527
   NADH + H+ + 3-Dehydroecdysone -> NAD + Ecdysone  (cytosol)

Styrene degradation
1. 2-phenylacetamide hydro-lyase (nitrile-forming)
   H2O + Benzyl cyanide -> 2-Phenylacetamide  (cytosol)

Thiamine metabolism
1. glycine oxidase
   Glycine -> 2 H+ + dhgly  (cytosol)
2. Thiamin hydrolase
   H2O + thm -> H+ + 4ahmmp + 4mhetz  (cytosol)

L-glutamate degradation V (via hydroxyglutarate)
1. (S)-alpha-hydroxyglutarate dehydrogenase
   NAD + 2-Hydroxyglutarate <-> NADH + 2-Oxoglutarate + H+  (cytosol)

Galactose metabolism
1. ITP:D-Tagatose 6-phosphate 1-phosphotransferase
   ITP + tag6p-D <-> IDP + D-Tagatose 1,6-biphosphate  (cytosol)

sorbitol biosynthesis II
1. D-Glucose:D-fructose oxidoreductase
   D-Glucose + fru <-> Gluconolactone + sbt-D  (cytosol)

oxalate biosynthesis
1. Oxaloacetate acetylhydrolase
   H2O + Oxaloacetate <-> Acetate + oxa  (cytosol)

Phosphonate and phosphinate metabolism
1. 2-Phosphonoacetaldehyde phosphonohydrolase
   H2O + Phosphonoacetaldehyde -> Phosphate + Acetaldehyde  (cytosol)
2. rxn02844
   L-Glutamate + 3-Phosphonopyruvate -> 2-Oxoglutarate + Phosphonoalanine  (cytosol)

S-methyl-5-thio-alpha-D-ribose 1-phosphate degradation II
1. O-Acetyl-L-homoserine acetate-lyase (adding methanethiol)
   MTTL + O-Acetyl-L-homoserine <-> Acetate + L-Methionine  (cytosol)

Chlorocyclohexane and chlorobenzene degradation
1. phenol,NADPH:oxygen oxidoreductase (2-hydroxylating)
   NADPH + O2 + H+ + Quinol -> H2O + NADP + Hydroxyquinol  (cytosol)

sulfur oxidation II (Fe+3-dependent)
1. R08677
   GSH + S <-> S-Sulfanylglutathione  (cytosol)

Methane metabolism
1. Hydrogen:(acceptor) oxidoreductase
   H2 + Coenzyme F420 <-> Reduced coenzyme F420  (cytosol)
2. Formate:NADP+ oxidoreductase
   NADPH + CO2 + H+ -> NADP + for  (cytosol)

Carbon fixation pathways in prokaryotes
1. succinate:NAD+ oxidoreductase
   NAD + Succinate <-> NADH + H+ + fum  (cytosol)

Cyanoamino acid metabolism
1. gamma-Amino-gamma-cyanobutanoate aminohydrolase
   2 H2O + 4-Amino-4-cyanobutanoic acid -> NH3 + 2-Aminoglutaric acid  (cytosol)

Glycerolipid metabolism
1. Glycerol:NADP+ oxidoreductase
   NADPH + H+ + glyald -> NADP + glyc  (cytosol)

Vitamin B6 metabolism
1. pyridoxamine:2-oxoglutarate aminotransferase
   2-Oxoglutarate + pydam <-> glu-D + pydx  (cytosol)
2. Pyridoxamine:pyruvate aminotransferase
   Pyruvate + pydam <-> L-Alanine + pydx  (cytosol)

DDT degradation
1. rxn03580
   H+ + DDE -> cl + DDMU  (cytosol)
2. rxn03565
   H2O + DDOH <-> 4 H+ + DDA  (cytosol)

manganese oxidation I
1. Mn(II):hydrogen-peroxide oxidoreductase
   H2O2 + 2 H+ -> 2 H2O  (cytosol)

D-sorbitol biosynthesis I
1. Sorbitol-6-phosphate phosphohydrolase
   H2O + sbt6p <-> Phosphate + sbt-D  (cytosol)

L-valine degradation I
1. 3-Methyl-2-oxobutanoate:NAD+ oxidoreductase
   NAD + CoA + 3mob <-> NADH + CO2 + H+ + Isobutyryl-CoA  (cytosol)

Porphyrin and chlorophyll metabolism
1. Bilirubin:NAD+ oxidoreductase
   NADH + H+ + Biliverdin -> NAD + Bilirubin  (cytosol)
2. Bilirubin:NADP+ oxidoreductase
   NADPH + H+ + Biliverdin -> NADP + Bilirubin  (cytosol)

superpathway of purines degradation in plants
1. Guanosine aminohydrolase
   H2O + gsn <-> NH3 + xtsn  (cytosol)

Arachidonic acid metabolism
1. arachidonate:oxygen 5-oxidoreductase
   5(S)-HPETE -> H2O + LTA4  (cytosol)

mannitol biosynthesis
1. D-mannitol-1-phosphate:NADP+ 6-oxidoreductase
   NADP + mnl1p <-> NADPH + H+ + man6p  (cytosol)

catechol degradation to beta-ketoadipate
1. 2-Oxo-2,5-dihydrofuran-5-acetate delta3-delat2-isomerase
   Muconolactone <-> 3-oxoadipate-enol-lactone  (cytosol)
2. 2,5-Dihydro-5-oxofuran-2-acetate lyase (decyclizing)
   Muconolactone <-> cis,cis-Muconate  (cytosol)

Polyketide sugar unit biosynthesis
1. rxn03807
   dTDP-4-oxo-6-deoxy-D-glucose <-> H2O + dTDP-3,4-dioxo-2,6-dideoxy-D-glucose  (cytosol)
2. rxn04292
   NADPH + H+ + dTDP 1-ester with (6R)-5,6-dihydro-4-hydroxy-6-methyl-5-oxo-2H-pyran -> NADP + dTDP-4-oxo-2,6-dideoxy-alpha-D-glucose  (cytosol)

hydrogen oxidation III (anaerobic, NADP)
1. hydrogen:NADP+ oxidoreductase
   NADP + H2 <-> NADPH + H+  (cytosol)

Polycyclic aromatic hydrocarbon degradation
1. benzene-1,4-dicarboxylate, NADH:oxygen oxidoreductase
   NADH + O2 + H+ + Terephthalate -> NAD + Terephthalate-1,2-cis-dihydrodiol  (cytosol)

Fluorobenzoate degradation
1. 4-Chlorobenzoyl CoA chlorohydrolase
   H2O + 4-Chlorobenzoyl-CoA -> H+ + cl + 4-Hydroxybenzoyl-CoA  (cytosol)

Citrate cycle (TCA cycle)
1. Oxalosuccinate:NADP+ oxidoreductase (decarboxylating)
   Oxalosuccinate <-> CO2 + 2-Oxoglutarate  (cytosol)
2. Isocitrate:NAD+ oxidoreductase (decarboxylating)
   NAD + icit <-> NADH + CO2 + 2-Oxoglutarate + H+  (cytosol)

Biosynthesis of unsaturated fatty acids
1. rxn07573
   NADPH + H+ + 3oodcoa -> NADP + 3hodcoa  (cytosol)

Valine, leucine and isoleucine degradation
1. L-Isoleucine:oxygen oxidoreductase (deaminating)
   H2O + O2 + L-Isoleucine <-> NH3 + H2O2 + 3mop  (cytosol)
2. L-Valine:NAD+ oxidoreductase(deaminating)
   NADH + NH3 + H+ + 3mob -> H2O + NAD + L-Valine  (cytosol)

glycine betaine biosynthesis IV (from glycine)
1. S-adenosyl-L-methionine:sarcosine N-methyltransferase
   S-Adenosyl-L-methionine + sarcs <-> S-Adenosyl-homocysteine + Dimethylglycine  (cytosol)

Streptomycin biosynthesis
1. 1D-myo-inositol-3-phosphate lyase (isomerizing)
   D-glucose-6-phosphate -> Inositol 3-phosphate  (cytosol)

Primary bile acid biosynthesis
1. Choloyl-CoA:glycine N-choloyltransferase
   Glycine + Choloyl-CoA -> CoA + Glycocholate  (cytosol)

superpathway of hexitol degradation (bacteria)
1. D-Mannitol-1-phosphate:NAD+ 5-oxidoreductase
   NAD + mnl1p <-> NADH + H+ + 6-O-phosphonato-beta-D-fructofuranose  (cytosol)

cinchona alkaloids biosynthesis
1. rxn12135
   Corynantheal <-> 2 H+ + Cinchoninone  (cytosol)

Ubiquinone and other terpenoid-quinone biosynthesis
1. 4-Hydroxyphenylpyruvate:oxygen oxidoreductase
   O2 + p-hydroxyphenylpyruvate -> CO2 + Homogentisate  (cytosol)

arachidonate metabolites biosynthesis
1. (5Z)-(15S)-11alpha-hydroxy-9,15-dioxoprostanoate:NAD+
   NAD + (5Z)-(15S)-11alpha-Hydroxy-9,15-dioxoprostanoate <-> NADH + H+ + (5Z,13E)-11alpha-Hydroxy-9,15-dioxoprost-13-enoate  (cytosol)